# Nucleotide metabolism - Mixta calida
KEGG pathway pcd01232
Organism: Mixta calida (Prokaryotes > Bacteria > Enterobacteria > Mixta)
Derived from the reference map by orthology, which does not show that the pathway is active here.
Class: Pathway map

## Deoxyribonucleotide biosynthesis, ADP/GDP/CDP/UDP => dATP/dGTP/dCTP/dUTP (module M00053, complete in this genome)
1. ADP => dADP. dADP + Thioredoxin disulfide + H2O <=> Thioredoxin + ADP (R02017, EC 1.17.4.1). Catalysed by ribonucleoside-diphosphate reductase alpha chain: C2E16_14380, C2E16_16285; ribonucleoside-diphosphate reductase beta chain: C2E16_14385, nrdF (C2E16_16290).
2. dADP <=> dATP. ATP + dADP <=> ADP + dATP (R01137, EC 2.7.4.6). Catalysed by nucleoside-diphosphate kinase: C2E16_15635.
3. New starting compound: GDP => dGDP. dGDP + Thioredoxin disulfide + H2O <=> GDP + Thioredoxin (R02019, EC 1.17.4.1). Catalysed by ribonucleoside-diphosphate reductase alpha chain: C2E16_14380, C2E16_16285; ribonucleoside-diphosphate reductase beta chain: C2E16_14385, nrdF.
4. dGDP <=> dGTP. ATP + dGDP <=> ADP + dGTP (R01857, EC 2.7.4.6). Catalysed by nucleoside-diphosphate kinase: C2E16_15635.
5. New starting compound: CDP => dCDP. dCDP + Thioredoxin disulfide + H2O <=> Thioredoxin + CDP (R02024, EC 1.17.4.1). Catalysed by ribonucleoside-diphosphate reductase alpha chain: C2E16_14380, C2E16_16285; ribonucleoside-diphosphate reductase beta chain: C2E16_14385, nrdF.
6. dCDP <=> dCTP. ATP + dCDP <=> ADP + dCTP (R02326, EC 2.7.4.6). Catalysed by nucleoside-diphosphate kinase: C2E16_15635.
7. New starting compound: UDP <=> dUDP. dUDP + Thioredoxin disulfide + H2O <=> Thioredoxin + UDP (R02018, EC 1.17.4.1). Catalysed by ribonucleoside-diphosphate reductase alpha chain: C2E16_14380, C2E16_16285; ribonucleoside-diphosphate reductase beta chain: C2E16_14385, nrdF.
8. dUDP <=> dUTP. ATP + dUDP <=> ADP + dUTP (R02331, EC 2.7.4.6). Catalysed by nucleoside-diphosphate kinase: C2E16_15635.

## Pyrimidine deoxyribonucleotide biosynthesis, UDP => dTTP (module M00938, complete in this genome)
1. UDP <=> dUDP. Reaction R02018 (C2E16_14380, C2E16_16285, C2E16_14385, nrdF), as in step 7 of module M00053.
2. dUDP <=> dUTP. Reaction R02331 (C2E16_15635), as in step 8 of module M00053.
3. dUTP => dUMP. dUTP + H2O <=> dUMP + Diphosphate (R02100, EC 3.6.1.23). Catalysed by dUTP diphosphatase: C2E16_20290.
4. dUMP => dTMP. dUMP + 5,10-Methylenetetrahydrofolate <=> Dihydrofolate + dTMP (R02101, EC 2.1.1.45). Catalysed by thymidylate synthase: C2E16_16950.
5. dTMP => dTDP. ATP + dTMP <=> ADP + dTDP (R02094, EC 2.7.4.9). Catalysed by dTMP kinase: C2E16_08330.
6. dTDP <=> dTTP. ATP + dTDP <=> ADP + dTTP (R02093, EC 2.7.4.6). Catalysed by nucleoside-diphosphate kinase: C2E16_15635.

## Guanine ribonucleotide biosynthesis, IMP => GDP,GTP (module M00050, complete in this genome)
1. IMP => Xanthosine 5'-phosphate. IMP + NAD+ + H2O <=> Xanthosine 5'-phosphate + NADH + H+ (R01130, EC 1.1.1.205). Catalysed by IMP dehydrogenase: C2E16_15550.
2. Xanthosine 5'-phosphate => GMP. ATP + Xanthosine 5'-phosphate + Ammonia <=> AMP + Diphosphate + GMP (R01230, EC 6.3.5.2). Catalysed by GMP synthase (glutamine-hydrolysing): C2E16_09185, guaA (C2E16_15545). Alternatively: ATP + Xanthosine 5'-phosphate + L-Glutamine + H2O <=> AMP + Diphosphate + GMP + L-Glutamate (R01231, EC 6.3.5.2). Catalysed by GMP synthase (glutamine-hydrolysing): C2E16_09185, guaA.
3. GMP <=> GDP. ATP + GMP <=> ADP + GDP (R00332, EC 2.7.4.8). Catalysed by guanylate kinase: C2E16_20360.
4. GDP <=> GTP. ATP + GDP <=> ADP + GTP (R00330, EC 2.7.4.6). Catalysed by nucleoside-diphosphate kinase: C2E16_15635.

## Pyrimidine ribonucleotide biosynthesis, UMP => UDP/UTP,CDP/CTP (module M00052, complete in this genome)
1. UMP <=> UDP. ATP + UMP <=> ADP + UDP (R00158, EC 2.7.4.22). Catalysed by uridylate kinase: C2E16_04675.
2. UDP <=> UTP. ATP + UDP <=> ADP + UTP (R00156, EC 2.7.4.6). Catalysed by nucleoside-diphosphate kinase: C2E16_15635.
3. UTP => CTP. ATP + UTP + Ammonia <=> ADP + Orthophosphate + CTP (R00571, EC 6.3.4.2). Catalysed by CTP synthase: pyrG (C2E16_16705). Alternatively: ATP + UTP + L-Glutamine + H2O <=> ADP + Orthophosphate + CTP + L-Glutamate (R00573, EC 6.3.4.2). Catalysed by CTP synthase: pyrG.
4. CTP <=> CDP. ATP + CDP <=> ADP + CTP (R00570, EC 2.7.4.6). Catalysed by nucleoside-diphosphate kinase: C2E16_15635.

## Adenine ribonucleotide degradation, AMP => Urate (module M00958, complete in this genome)
1. AMP => IMP. Reaction R00181. No gene is listed for this step.
2. IMP => Inosine. IMP + H2O <=> Inosine + Orthophosphate (R01126, EC 3.1.3.5, 3.1.3.-). Catalysed by 5'/3'-nucleotidase: C2E16_16610; 5'-nucleotidase / UDP-sugar diphosphatase: ushA (C2E16_05925); GMP/IMP 5'-nucleotidase: C2E16_01845.
3. From the substrate of step 1: AMP => Adenosine. AMP + H2O <=> Adenosine + Orthophosphate (R00183, EC 3.1.3.5). Catalysed by 5'/3'-nucleotidase: C2E16_16610; 5'-nucleotidase / UDP-sugar diphosphatase: ushA.
4. Adenosine => Inosine. Adenosine + H2O <=> Inosine + Ammonia (R01560, EC 3.5.4.4). Catalysed by adenosine deaminase: C2E16_10165; purine-nucleoside/S-methyl-5'-thioadenosine phosphorylase / adenosine deaminase: C2E16_16395, C2E16_18115.
5. Inosine <=> Hypoxanthine. Inosine + Orthophosphate <=> Hypoxanthine + alpha-D-Ribose 1-phosphate (R01863, EC 2.4.2.1). Catalysed by purine-nucleoside phosphorylase: deoD (C2E16_03830); purine-nucleoside/S-methyl-5'-thioadenosine phosphorylase / adenosine deaminase: C2E16_16395, C2E16_18115; purine/pyrimidine-nucleoside phosphorylase: C2E16_05505.
6. Hypoxanthine => Xanthine. Hypoxanthine + NAD+ + H2O <=> Xanthine + NADH + H+ (R01768, EC 1.17.1.4). Catalysed by xanthine dehydrogenase YagR molybdenum-binding subunit: C2E16_13330; xanthine dehydrogenase YagS FAD-binding subunit: C2E16_13325; xanthine dehydrogenase small subunit: xdhA (C2E16_10265); xanthine dehydrogenase large subunit: xdhB (C2E16_10270); xanthine dehydrogenase YagT iron-sulfur-binding subunit: C2E16_13320.
7. Xanthine => Urate. Xanthine + NAD+ + H2O <=> Urate + NADH + H+ (R02103, EC 1.17.1.4). Catalysed by xanthine dehydrogenase YagR molybdenum-binding subunit: C2E16_13330; xanthine dehydrogenase YagS FAD-binding subunit: C2E16_13325; xanthine dehydrogenase small subunit: xdhA; xanthine dehydrogenase large subunit: xdhB; xanthine dehydrogenase YagT iron-sulfur-binding subunit: C2E16_13320.

## Adenine ribonucleotide biosynthesis, IMP => ADP,ATP (module M00049, complete in this genome)
1. IMP => N6-(1,2-Dicarboxyethyl)-AMP. GTP + IMP + L-Aspartate <=> GDP + Orthophosphate + N6-(1,2-Dicarboxyethyl)-AMP (R01135, EC 6.3.4.4). Catalysed by adenylosuccinate synthase: C2E16_18465.
2. N6-(1,2-Dicarboxyethyl)-AMP => AMP. N6-(1,2-Dicarboxyethyl)-AMP <=> Fumarate + AMP (R01083, EC 4.3.2.2). Catalysed by adenylosuccinate lyase: C2E16_08520.
3. AMP <=> ADP. ATP + AMP <=> 2 ADP (R00127, EC 2.7.4.3). Catalysed by adenylate kinase: C2E16_05905.
4. ADP <=> ATP. ATP + NDP <=> ADP + Nucleoside triphosphate (R00331, EC 2.7.4.6). Catalysed by nucleoside-diphosphate kinase: C2E16_15635.

## Guanine ribonucleotide degradation, GMP => Urate (module M00959, complete in this genome)
1. GMP => Guanosine. GMP + H2O <=> Guanosine + Orthophosphate (R01227, EC 3.1.3.5, 3.1.3.-). Catalysed by 5'/3'-nucleotidase: C2E16_16610; 5'-nucleotidase / UDP-sugar diphosphatase: ushA; GMP/IMP 5'-nucleotidase: C2E16_01845.
2. Guanosine <=> Guanine. Guanosine + Orthophosphate <=> Guanine + alpha-D-Ribose 1-phosphate (R02147, EC 2.4.2.1). Catalysed by purine-nucleoside phosphorylase: deoD; purine-nucleoside/S-methyl-5'-thioadenosine phosphorylase / adenosine deaminase: C2E16_16395, C2E16_18115; purine/pyrimidine-nucleoside phosphorylase: C2E16_05505.
3. Guanine => Xanthine. Guanine + H2O <=> Xanthine + Ammonia (R01676, EC 3.5.4.3). Catalysed by guanine deaminase: guaD (C2E16_10260).
4. Xanthine => Urate. Reaction R02103 (C2E16_13330, C2E16_13325, xdhA, xdhB, C2E16_13320), as in step 7 of module M00958.

## Further reactions
* AMP => Adenine. AMP + H2O <=> Adenine + D-Ribose 5-phosphate (R00182, EC 3.2.2.4). Catalysed by AMP nucleosidase: C2E16_13335; pyrimidine/purine-5'-nucleotide nucleosidase: C2E16_16795.
* Adenine <=> AMP. AMP + Diphosphate <=> Adenine + 5-Phospho-alpha-D-ribose 1-diphosphate (R00190, EC 2.4.2.7). Catalysed by adenine phosphoribosyltransferase: C2E16_05880.
* Hypoxanthine => IMP. IMP + Diphosphate <=> Hypoxanthine + 5-Phospho-alpha-D-ribose 1-diphosphate (R01132, EC 2.4.2.8). Catalysed by hypoxanthine phosphoribosyltransferase: C2E16_04490.
* GMP => IMP. IMP + Ammonia + NADP+ <=> GMP + NADPH + H+ (R01134, EC 1.7.1.7). Catalysed by GMP reductase: C2E16_04310.
* dGTP => Deoxyguanosine. dGTP + H2O <=> Deoxyguanosine + Triphosphate (R01856, EC 3.1.5.1). Catalysed by dGTPase: C2E16_04630.
* dGMP => Deoxyguanosine. dGMP + H2O <=> Deoxyguanosine + Orthophosphate (R01968, EC 3.1.3.5, 3.1.3.89). Catalysed by 5'/3'-nucleotidase: C2E16_16610; 5'-deoxynucleotidase: C2E16_14540; 5'-nucleotidase / UDP-sugar diphosphatase: ushA.
* Deoxyguanosine <=> Guanine. Deoxyguanosine + Orthophosphate <=> Guanine + 2-Deoxy-D-ribose 1-phosphate (R01969, EC 2.4.2.1). Catalysed by purine-nucleoside phosphorylase: deoD.
* Guanine => GMP. GMP + Diphosphate <=> Guanine + 5-Phospho-alpha-D-ribose 1-diphosphate (R01229, EC 2.4.2.22, 2.4.2.8). Catalysed by hypoxanthine phosphoribosyltransferase: C2E16_04490; xanthine phosphoribosyltransferase: C2E16_05070.
* dGMP <=> dGDP. ATP + dGMP <=> ADP + dGDP (R02090, EC 2.7.4.8). Catalysed by guanylate kinase: C2E16_20360.
* CMP => Cytosine. CMP + H2O <=> Cytosine + D-Ribose 5-phosphate (R00510, EC 3.2.2.10). Catalysed by pyrimidine/purine-5'-nucleotide nucleosidase: C2E16_16795.
* Cytosine => Uracil. Cytosine + H2O <=> Uracil + Ammonia (R00974, EC 3.5.4.1). Catalysed by cytosine/creatinine deaminase: C2E16_01940.
* Uracil => UMP. UMP + Diphosphate <=> Uracil + 5-Phospho-alpha-D-ribose 1-diphosphate (R00966, EC 2.4.2.9). Catalysed by uracil phosphoribosyltransferase: C2E16_15475.
* UMP => Uridine. UMP + H2O <=> Uridine + Orthophosphate (R00963, EC 3.1.3.5, 3.1.3.-). Catalysed by 5'/3'-nucleotidase: C2E16_16610; pyrimidine 5'-nucleotidase: C2E16_03565; 5'-nucleotidase / UDP-sugar diphosphatase: ushA.
* Uridine => UMP. ATP + Uridine <=> ADP + UMP (R00964, EC 2.7.1.48). Catalysed by uridine kinase: C2E16_13755.
* UMP => Uracil. UMP + H2O <=> Uracil + D-Ribose 5-phosphate (R12955, EC 3.2.2.10). Catalysed by pyrimidine/purine-5'-nucleotide nucleosidase: C2E16_16795.
* Uridine => UMP. GTP + Uridine <=> GDP + UMP (R00968, EC 2.7.1.48). Catalysed by uridine kinase: C2E16_13755.
* Uridine <=> Uracil. Uridine + Orthophosphate <=> Uracil + alpha-D-Ribose 1-phosphate (R01876, EC 2.4.2.2, 2.4.2.3). Catalysed by uridine phosphorylase: C2E16_19545; purine/pyrimidine-nucleoside phosphorylase: C2E16_05505.
* CMP => Cytidine. CMP + H2O <=> Cytidine + Orthophosphate (R00511, EC 3.1.3.5, 3.1.3.-). Catalysed by 5'/3'-nucleotidase: C2E16_16610; pyrimidine 5'-nucleotidase: C2E16_03565; 5'-nucleotidase / UDP-sugar diphosphatase: ushA.
* Cytidine => CMP. ATP + Cytidine <=> ADP + CMP (R00513, EC 2.7.1.48). Catalysed by uridine kinase: C2E16_13755.
* CMP <=> CDP. ATP + CMP <=> ADP + CDP (R00512, EC 2.7.4.25). Catalysed by CMP/dCMP kinase: C2E16_07540.
* Cytidine => CMP. GTP + Cytidine <=> GDP + CMP (R00517, EC 2.7.1.48). Catalysed by uridine kinase: C2E16_13755.
* Cytidine <=> Cytosine. Cytidine + Orthophosphate <=> Cytosine + alpha-D-Ribose 1-phosphate (R02296, EC 2.4.2.2). Catalysed by purine/pyrimidine-nucleoside phosphorylase: C2E16_05505.
* dUMP => dUDP. ATP + dUMP <=> ADP + dUDP (R02098, EC 2.7.4.9). Catalysed by dTMP kinase: C2E16_08330.
* dUMP => Deoxyuridine. dUMP + H2O <=> Deoxyuridine + Orthophosphate (R02102, EC 3.1.3.5, 3.1.3.89, 3.1.3.-). Catalysed by 5'/3'-nucleotidase: C2E16_16610; 5'-deoxynucleotidase: C2E16_14540; pyrimidine 5'-nucleotidase: C2E16_03565; 5'-nucleotidase / UDP-sugar diphosphatase: ushA.
* Deoxyuridine => dUMP. ATP + Deoxyuridine <=> ADP + dUMP (R02099, EC 2.7.1.21). Catalysed by thymidine kinase: C2E16_11295.
* dCMP => Deoxycytidine. dCMP + H2O <=> Deoxycytidine + Orthophosphate (R01664, EC 3.1.3.5, 3.1.3.89, 3.1.3.-). Catalysed by 5'/3'-nucleotidase: C2E16_16610; 5'-deoxynucleotidase: C2E16_14540; pyrimidine 5'-nucleotidase: C2E16_03565; 5'-nucleotidase / UDP-sugar diphosphatase: ushA.
* dCMP <=> dCDP. ATP + dCMP <=> ADP + dCDP (R01665, EC 2.7.4.25). Catalysed by CMP/dCMP kinase: C2E16_07540.
* dCTP => dUTP. dCTP + H2O <=> dUTP + Ammonia (R02325, EC 3.5.4.13). Catalysed by dCTP deaminase: C2E16_13750.
* dTMP => Thymidine. dTMP + H2O <=> Thymidine + Orthophosphate (R01569, EC 3.1.3.5, 3.1.3.89, 3.1.3.-). Catalysed by 5'/3'-nucleotidase: C2E16_16610; 5'-deoxynucleotidase: C2E16_14540; pyrimidine 5'-nucleotidase: C2E16_03565; 5'-nucleotidase / UDP-sugar diphosphatase: ushA.
* Thymidine => dTMP. ATP + Thymidine <=> ADP + dTMP (R01567, EC 2.7.1.21). Catalysed by thymidine kinase: C2E16_11295.
* dTMP => Thymine. dTMP + H2O <=> Thymine + 2-Deoxy-D-ribose 1-phosphate (R12956, EC 3.2.2.10). Catalysed by pyrimidine/purine-5'-nucleotide nucleosidase: C2E16_16795.
* Thymidine <=> Thymine. Thymidine + Orthophosphate <=> Thymine + 2-Deoxy-D-ribose 1-phosphate (R01570, EC 2.4.2.2, 2.4.2.4). Catalysed by thymidine phosphorylase: deoA (C2E16_03820); purine/pyrimidine-nucleoside phosphorylase: C2E16_05505.
* dTTP => dTMP. dTTP + H2O <=> dTMP + Diphosphate (R11323, EC 3.6.1.9, 3.6.1.-). Catalysed by nucleoside triphosphate diphosphatase: C2E16_16710; nucleoside triphosphate pyrophosphatase: C2E16_02480.
* Inosine <=> IMP. ATP + Inosine <=> ADP + IMP (R01131, EC 2.7.1.73). Catalysed by inosine kinase: C2E16_05915.
* Adenosine <=> Adenine. Adenosine + Orthophosphate <=> Adenine + alpha-D-Ribose 1-phosphate (R01561, EC 2.4.2.1). Catalysed by purine-nucleoside phosphorylase: deoD; purine-nucleoside/S-methyl-5'-thioadenosine phosphorylase / adenosine deaminase: C2E16_16395, C2E16_18115; purine/pyrimidine-nucleoside phosphorylase: C2E16_05505.
* Xanthine => Xanthosine 5'-phosphate. Xanthosine 5'-phosphate + Diphosphate <=> Xanthine + 5-Phospho-alpha-D-ribose 1-diphosphate (R02142, EC 2.4.2.22, 2.4.2.8). Catalysed by hypoxanthine phosphoribosyltransferase: C2E16_04490; xanthine phosphoribosyltransferase: C2E16_05070.
* Xanthosine 5'-phosphate => Xanthosine. Xanthosine 5'-phosphate + H2O <=> Xanthosine + Orthophosphate (R02719, EC 3.1.3.5). Catalysed by 5'/3'-nucleotidase: C2E16_16610; 5'-nucleotidase / UDP-sugar diphosphatase: ushA.
* Xanthosine <=> Xanthine. Xanthosine + Orthophosphate <=> Xanthine + alpha-D-Ribose 1-phosphate (R02297, EC 2.4.2.1). Catalysed by purine-nucleoside phosphorylase: deoD; purine/pyrimidine-nucleoside phosphorylase: C2E16_05505.
* ATP => AMP. ATP + H2O <=> AMP + Diphosphate (R00087, EC 3.6.1.9). Catalysed by nucleoside triphosphate diphosphatase: C2E16_16710.
* ATP => dATP. ATP + Formate <=> dATP + CO2 + H2O (R11634, EC 1.1.98.6). Catalysed by ribonucleoside-triphosphate reductase (formate): C2E16_02890.
* GTP => GMP. GTP + H2O <=> GMP + Diphosphate (R00426, EC 3.6.1.9). Catalysed by nucleoside triphosphate diphosphatase: C2E16_16710.
* GTP => dGTP. GTP + Formate <=> dGTP + CO2 + H2O (R11633, EC 1.1.98.6). Catalysed by ribonucleoside-triphosphate reductase (formate): C2E16_02890.
* UTP => UMP. UTP + H2O <=> UMP + Diphosphate (R00662, EC 3.6.1.9, 3.6.1.-). Catalysed by nucleoside triphosphate diphosphatase: C2E16_16710; nucleoside triphosphate pyrophosphatase: C2E16_02480; UTP pyrophosphatase: C2E16_18145.
* UTP => dUTP. UTP + Formate <=> dUTP + CO2 + H2O (R11635, EC 1.1.98.6). Catalysed by ribonucleoside-triphosphate reductase (formate): C2E16_02890.
* CTP => CMP. CTP + H2O <=> CMP + Diphosphate (R00515, EC 3.6.1.9, 3.6.1.-). Catalysed by nucleoside triphosphate diphosphatase: C2E16_16710; nucleoside triphosphate pyrophosphatase: C2E16_02480.
* CTP => dCTP. CTP + Formate <=> dCTP + CO2 + H2O (R11636, EC 1.1.98.6). Catalysed by ribonucleoside-triphosphate reductase (formate): C2E16_02890.
* Guanosine <=> GMP. ATP + Guanosine <=> ADP + GMP (R01228, EC 2.7.1.73). Catalysed by inosine kinase: C2E16_05915.
* XTP => Xanthosine 5'-phosphate. XTP + H2O <=> Xanthosine 5'-phosphate + Diphosphate (R02720, EC 3.6.1.66). Catalysed by XTP/dITP diphosphohydrolase: C2E16_05305, rdgB (C2E16_17410).
* dIDP <=> dITP. ATP + dIDP <=> ADP + dITP (R03530, EC 2.7.4.6). Catalysed by nucleoside-diphosphate kinase: C2E16_15635.
* dITP => 2'-Deoxyinosine 5'-phosphate. dITP + H2O <=> 2'-Deoxyinosine 5'-phosphate + Diphosphate (R03531, EC 3.6.1.66). Catalysed by XTP/dITP diphosphohydrolase: C2E16_05305, rdgB.
* 2'-Deoxyinosine 5'-phosphate => Deoxyinosine. 2'-Deoxyinosine 5'-phosphate + H2O <=> Deoxyinosine + Orthophosphate (R12958, EC 3.1.3.5, 3.1.3.89). Catalysed by 5'/3'-nucleotidase: C2E16_16610; 5'-deoxynucleotidase: C2E16_14540; 5'-nucleotidase / UDP-sugar diphosphatase: ushA.
* Deoxyinosine <=> Hypoxanthine. Deoxyinosine + Orthophosphate <=> Hypoxanthine + 2-Deoxy-D-ribose 1-phosphate (R02748, EC 2.4.2.1). Catalysed by purine-nucleoside phosphorylase: deoD.
* XTP => XDP. XTP + H2O <=> XDP + Orthophosphate (R12589, EC 3.6.1.73). Catalysed by inosine/xanthosine triphosphatase: yjjX (C2E16_03890).
* ITP => IDP. ITP + H2O <=> IDP + Orthophosphate (R00719, EC 3.6.1.73). Catalysed by inosine/xanthosine triphosphatase: yjjX.
* IDP <=> ITP. ATP + IDP <=> ADP + ITP (R00722, EC 2.7.4.6). Catalysed by nucleoside-diphosphate kinase: C2E16_15635.
* dAMP <=> dADP. ATP + dAMP <=> ADP + dADP (R01547, EC 2.7.4.3). Catalysed by adenylate kinase: C2E16_05905.
* dAMP => Deoxyadenosine. dAMP + H2O <=> Deoxyadenosine + Orthophosphate (R02088, EC 3.1.3.5, 3.1.3.89). Catalysed by 5'/3'-nucleotidase: C2E16_16610; 5'-deoxynucleotidase: C2E16_14540; 5'-nucleotidase / UDP-sugar diphosphatase: ushA.
* Deoxyadenosine => Deoxyinosine. Deoxyadenosine + H2O <=> Deoxyinosine + Ammonia (R02556, EC 3.5.4.4). Catalysed by adenosine deaminase: C2E16_10165.
* Deoxyadenosine <=> Adenine. Deoxyadenosine + Orthophosphate <=> Adenine + 2-Deoxy-D-ribose 1-phosphate (R02557, EC 2.4.2.1). Catalysed by purine-nucleoside phosphorylase: deoD.

## Modules complete in this genome
* Adenine ribonucleotide biosynthesis, IMP => ADP,ATP (M00049)
* Guanine ribonucleotide biosynthesis, IMP => GDP,GTP (M00050)
* Pyrimidine ribonucleotide biosynthesis, UMP => UDP/UTP,CDP/CTP (M00052)
* Deoxyribonucleotide biosynthesis, ADP/GDP/CDP/UDP => dATP/dGTP/dCTP/dUTP (M00053)
* Pyrimidine deoxyribonucleotide biosynthesis, UDP => dTTP (M00938)
* Guanine ribonucleotide degradation, GMP => Urate (M00959)
* Adenine ribonucleotide degradation, AMP => Urate (M00958)
